# Purine metabolism - Legionella pneumophila 2300/99 Alcoy (serogroup 1)
KEGG pathway lpa00230
Organism: Legionella pneumophila 2300/99 Alcoy (serogroup 1) (Prokaryotes > Bacteria > other Gammaproteobacteria > Legionella)
The steps and any description are KEGG's general ones. This genome's genes are matched to them by orthology.
Class: Metabolism > Nucleotide metabolism

[Guanine ribonucleotide biosynthesis, IMP => GDP,GTP (module M00050, complete in this genome)]
Step 1: IMP => Xanthosine 5'-phosphate. IMP + NAD+ + H2O <=> Xanthosine 5'-phosphate + NADH + H+ (R01130, EC 1.1.1.205). Catalysed by IMP dehydrogenase: lpa_04128, guaB (lpa_02491).
Step 2: Xanthosine 5'-phosphate => GMP. ATP + Xanthosine 5'-phosphate + Ammonia <=> AMP + Diphosphate + GMP (R01230, EC 6.3.5.2). Catalysed by GMP synthase (glutamine-hydrolysing): guaA (lpa_02490). Alternatively: ATP + Xanthosine 5'-phosphate + L-Glutamine + H2O <=> AMP + Diphosphate + GMP + L-Glutamate (R01231, EC 6.3.5.2). Catalysed by GMP synthase (glutamine-hydrolysing): guaA.
Step 3: GMP <=> GDP. ATP + GMP <=> ADP + GDP (R00332, EC 2.7.4.8). Catalysed by guanylate kinase: gmk (lpa_02929).
Step 4: GDP <=> GTP. ATP + GDP <=> ADP + GTP (R00330, EC 2.7.4.6). Catalysed by nucleoside-diphosphate kinase: ndk (lpa_02250).

[Adenine ribonucleotide biosynthesis, IMP => ADP,ATP (module M00049, complete in this genome)]
Step 1: IMP => N6-(1,2-Dicarboxyethyl)-AMP. GTP + IMP + L-Aspartate <=> GDP + Orthophosphate + N6-(1,2-Dicarboxyethyl)-AMP (R01135, EC 6.3.4.4). Catalysed by adenylosuccinate synthase: purA (lpa_00742).
Step 2: N6-(1,2-Dicarboxyethyl)-AMP => AMP. N6-(1,2-Dicarboxyethyl)-AMP <=> Fumarate + AMP (R01083, EC 4.3.2.2). Catalysed by adenylosuccinate lyase: purB (lpa_01218).
Step 3: AMP <=> ADP. ATP + AMP <=> 2 ADP (R00127, EC 2.7.4.3). Catalysed by adenylate kinase: adk (lpa_02074).
Step 4: ADP <=> ATP. ATP + NDP <=> ADP + Nucleoside triphosphate (R00331, EC 2.7.4.6). Catalysed by nucleoside-diphosphate kinase: ndk.

[Deoxyribonucleotide biosynthesis, ADP/GDP/CDP/UDP => dATP/dGTP/dCTP/dUTP (module M00053, complete in this genome)]
Step 1: ADP => dADP. dADP + Thioredoxin disulfide + H2O <=> Thioredoxin + ADP (R02017, EC 1.17.4.1). Catalysed by ribonucleoside-diphosphate reductase alpha chain: nrdA (lpa_02568); ribonucleoside-diphosphate reductase beta chain: nrdB (lpa_02569).
Step 2: dADP <=> dATP. ATP + dADP <=> ADP + dATP (R01137, EC 2.7.4.6). Catalysed by nucleoside-diphosphate kinase: ndk.
Step 3: New starting compound: GDP => dGDP. dGDP + Thioredoxin disulfide + H2O <=> GDP + Thioredoxin (R02019, EC 1.17.4.1). Catalysed by ribonucleoside-diphosphate reductase alpha chain: nrdA; ribonucleoside-diphosphate reductase beta chain: nrdB.
Step 4: dGDP <=> dGTP. ATP + dGDP <=> ADP + dGTP (R01857, EC 2.7.4.6). Catalysed by nucleoside-diphosphate kinase: ndk.
Step 5: New starting compound: CDP => dCDP. dCDP + Thioredoxin disulfide + H2O <=> Thioredoxin + CDP (R02024, EC 1.17.4.1). Catalysed by ribonucleoside-diphosphate reductase alpha chain: nrdA; ribonucleoside-diphosphate reductase beta chain: nrdB.
Step 6: dCDP => dCTP. ATP + dCDP <=> ADP + dCTP (R02326, EC 2.7.4.6). Catalysed by nucleoside-diphosphate kinase: ndk.
Step 7: New starting compound: UDP => dUDP. dUDP + Thioredoxin disulfide + H2O <=> Thioredoxin + UDP (R02018, EC 1.17.4.1). Catalysed by ribonucleoside-diphosphate reductase alpha chain: nrdA; ribonucleoside-diphosphate reductase beta chain: nrdB.
Step 8: dUDP => dUTP. ATP + dUDP <=> ADP + dUTP (R02331, EC 2.7.4.6). Catalysed by nucleoside-diphosphate kinase: ndk.

[De novo purine biosynthesis, PRPP + glutamine => IMP (module M00048, partly present)]
Step 1: 5-Phospho-alpha-D-ribose 1-diphosphate + L-Glutamine => 5-Phosphoribosylamine. 5-Phosphoribosylamine + Diphosphate + L-Glutamate <=> L-Glutamine + 5-Phospho-alpha-D-ribose 1-diphosphate + H2O (R01072, EC 2.4.2.14). Catalysed by amidophosphoribosyltransferase: purF (lpa_02417).
Step 2: 5-Phosphoribosylamine => 5'-Phosphoribosylglycinamide. ATP + 5-Phosphoribosylamine + Glycine <=> ADP + Orthophosphate + 5'-Phosphoribosylglycinamide (R04144, EC 6.3.4.13). Catalysed by phosphoribosylamine---glycine ligase: purD (lpa_02416).
Step 3: 5'-Phosphoribosylglycinamide => 5'-Phosphoribosyl-N-formylglycinamide. 10-Formyltetrahydrofolate + 5'-Phosphoribosylglycinamide <=> Tetrahydrofolate + 5'-Phosphoribosyl-N-formylglycinamide (R04325, EC 2.1.2.2). Catalysed by phosphoribosylglycinamide formyltransferase 1: purN (lpa_02415).
Step 4: 5'-Phosphoribosyl-N-formylglycinamide => 2-(Formamido)-N1-(5'-phosphoribosyl)acetamidine. ATP + 5'-Phosphoribosyl-N-formylglycinamide + L-Glutamine + H2O <=> ADP + Orthophosphate + 2-(Formamido)-N1-(5'-phosphoribosyl)acetamidine + L-Glutamate (R04463, EC 6.3.5.3). Catalysed by phosphoribosylformylglycinamidine synthase subunit PurQ / glutaminase: purL (lpa_02421); phosphoribosylformylglycinamidine synthase subunit PurL: purL (lpa_02423).
Step 5: 2-(Formamido)-N1-(5'-phosphoribosyl)acetamidine => Aminoimidazole ribotide. ATP + 2-(Formamido)-N1-(5'-phosphoribosyl)acetamidine <=> ADP + Orthophosphate + Aminoimidazole ribotide (R04208, EC 6.3.3.1). Catalysed by phosphoribosylformylglycinamidine cyclo-ligase: lpa_02422.
Step 6: Aminoimidazole ribotide => 5-Carboxyamino-1-(5-phospho-D-ribosyl)imidazole. ATP + Aminoimidazole ribotide + HCO3- <=> ADP + Orthophosphate + 5-Carboxyamino-1-(5-phospho-D-ribosyl)imidazole (R07404, EC 6.3.4.18). Catalysed by 5-(carboxyamino)imidazole ribonucleotide synthase: purK (lpa_00400).
Step 7: 5-Carboxyamino-1-(5-phospho-D-ribosyl)imidazole <=> 1-(5-Phospho-D-ribosyl)-5-amino-4-imidazolecarboxylate (R07405, EC 5.4.99.18). Catalysed by 5-(carboxyamino)imidazole ribonucleotide mutase: purE (lpa_00401).
Step 8: 1-(5-Phospho-D-ribosyl)-5-amino-4-imidazolecarboxylate <=> 1-(5'-Phosphoribosyl)-5-amino-4-(N-succinocarboxamide)-imidazole. ATP + 1-(5-Phospho-D-ribosyl)-5-amino-4-imidazolecarboxylate + L-Aspartate <=> ADP + Orthophosphate + 1-(5'-Phosphoribosyl)-5-amino-4-(N-succinocarboxamide)-imidazole (R04591, EC 6.3.2.6). Catalysed by phosphoribosylaminoimidazole-succinocarboxamide synthase: purC (lpa_02418).
Step 9: 1-(5'-Phosphoribosyl)-5-amino-4-(N-succinocarboxamide)-imidazole <=> 1-(5'-Phosphoribosyl)-5-amino-4-imidazolecarboxamide. 1-(5'-Phosphoribosyl)-5-amino-4-(N-succinocarboxamide)-imidazole <=> Fumarate + 1-(5'-Phosphoribosyl)-5-amino-4-imidazolecarboxamide (R04559, EC 4.3.2.2). Catalysed by adenylosuccinate lyase: purB.
Step 10: 1-(5'-Phosphoribosyl)-5-amino-4-imidazolecarboxamide => 1-(5'-Phosphoribosyl)-5-formamido-4-imidazolecarboxamide. 10-Formyltetrahydrofolate + 1-(5'-Phosphoribosyl)-5-amino-4-imidazolecarboxamide <=> Tetrahydrofolate + 1-(5'-Phosphoribosyl)-5-formamido-4-imidazolecarboxamide (R04560, EC 2.1.2.3). Catalysed by phosphoribosylaminoimidazolecarboxamide formyltransferase / IMP cyclohydrolase: purH (lpa_00707).
Step 11: 1-(5'-Phosphoribosyl)-5-formamido-4-imidazolecarboxamide <=> IMP. IMP + H2O <=> 1-(5'-Phosphoribosyl)-5-formamido-4-imidazolecarboxamide (R01127, EC 3.5.4.10). Catalysed by phosphoribosylaminoimidazolecarboxamide formyltransferase / IMP cyclohydrolase: purH.

[Adenine ribonucleotide degradation, AMP => Urate (module M00958, partly present)]
Step 1: AMP => IMP. Reaction R00181. No gene is listed for this step.
Step 2: IMP => Inosine. IMP + H2O <=> Inosine + Orthophosphate (R01126, EC 3.1.3.5). Catalysed by 5'-nucleotidase: ushA (lpa_03910); 5'/3'-nucleotidase: surE (lpa_01914).
Step 3: From the substrate of step 1: AMP => Adenosine. AMP + H2O <=> Adenosine + Orthophosphate (R00183, EC 3.1.3.5). Catalysed by 5'-nucleotidase: ushA; 5'/3'-nucleotidase: surE.
Step 4: Adenosine => Inosine. Adenosine + H2O <=> Inosine + Ammonia (R01560, EC 3.5.4.4). Catalysed by adenosine deaminase: add (lpa_00753), add (lpa_00910); purine-nucleoside/S-methyl-5'-thioadenosine phosphorylase / adenosine deaminase: lpa_01965.
Step 5: Inosine <=> Hypoxanthine. Inosine + Orthophosphate <=> Hypoxanthine + alpha-D-Ribose 1-phosphate (R01863, EC 2.4.2.1). Catalysed by purine-nucleoside phosphorylase: xapA (lpa_02100); purine-nucleoside/S-methyl-5'-thioadenosine phosphorylase / adenosine deaminase: lpa_01965.
Step 6: Hypoxanthine => Xanthine. Reaction R01768 or R01769. No gene is listed for this step.
Step 7: Xanthine => Urate. Reaction R02103 or R02107. No gene is listed for this step.

[Guanine ribonucleotide degradation, GMP => Urate (module M00959, partly present)]
Step 1: GMP => Guanosine. GMP + H2O <=> Guanosine + Orthophosphate (R01227, EC 3.1.3.5). Catalysed by 5'-nucleotidase: ushA; 5'/3'-nucleotidase: surE.
Step 2: Guanosine <=> Guanine. Guanosine + Orthophosphate <=> Guanine + alpha-D-Ribose 1-phosphate (R02147, EC 2.4.2.1). Catalysed by purine-nucleoside phosphorylase: xapA; purine-nucleoside/S-methyl-5'-thioadenosine phosphorylase / adenosine deaminase: lpa_01965.
Step 3: Guanine => Xanthine. Guanine + H2O <=> Xanthine + Ammonia (R01676, EC 3.5.4.3). Catalysed by guanine deaminase: lpa_02897.
Step 4: Xanthine => Urate. Reaction R02103 or R02107. No gene is listed for this step.

[Further reactions]
- D-Ribose 5-phosphate => 5-Phospho-alpha-D-ribose 1-diphosphate. ATP + D-Ribose 5-phosphate <=> AMP + 5-Phospho-alpha-D-ribose 1-diphosphate (R01049, EC 2.7.6.1). Catalysed by ribose-phosphate pyrophosphokinase: lpa_01559, prsA (lpa_00861).
- Hypoxanthine => IMP. IMP + Diphosphate <=> Hypoxanthine + 5-Phospho-alpha-D-ribose 1-diphosphate (R01132, EC 2.4.2.8). Catalysed by hypoxanthine phosphoribosyltransferase: hpt (lpa_02213).
- Adenine <=> Deoxyadenosine. Deoxyadenosine + Orthophosphate <=> Adenine + 2-Deoxy-D-ribose 1-phosphate (R02557, EC 2.4.2.1). Catalysed by purine-nucleoside phosphorylase: xapA.
- dAMP <=> dADP. ATP + dAMP <=> ADP + dADP (R01547, EC 2.7.4.3). Catalysed by adenylate kinase: adk.
- dAMP <=> Deoxyadenosine. dAMP + H2O <=> Deoxyadenosine + Orthophosphate (R02088, EC 3.1.3.5). Catalysed by 5'-nucleotidase: ushA; 5'/3'-nucleotidase: surE.
- Deoxyadenosine => Deoxyinosine. Deoxyadenosine + H2O <=> Deoxyinosine + Ammonia (R02556, EC 3.5.4.4). Catalysed by adenosine deaminase: add.
- Deoxyinosine <=> Hypoxanthine. Deoxyinosine + Orthophosphate <=> Hypoxanthine + 2-Deoxy-D-ribose 1-phosphate (R02748, EC 2.4.2.1). Catalysed by purine-nucleoside phosphorylase: xapA.
- Adenosine <=> Adenine. Adenosine + Orthophosphate <=> Adenine + alpha-D-Ribose 1-phosphate (R01561, EC 2.4.2.1). Catalysed by purine-nucleoside phosphorylase: xapA; purine-nucleoside/S-methyl-5'-thioadenosine phosphorylase / adenosine deaminase: lpa_01965.
- Xanthine => Xanthosine 5'-phosphate. Xanthosine 5'-phosphate + Diphosphate <=> Xanthine + 5-Phospho-alpha-D-ribose 1-diphosphate (R02142, EC 2.4.2.8). Catalysed by hypoxanthine phosphoribosyltransferase: hpt.
- Xanthosine 5'-phosphate => Xanthosine. Xanthosine 5'-phosphate + H2O <=> Xanthosine + Orthophosphate (R02719, EC 3.1.3.5). Catalysed by 5'-nucleotidase: ushA; 5'/3'-nucleotidase: surE.
- Xanthosine <=> Xanthine. Xanthosine + Orthophosphate <=> Xanthine + alpha-D-Ribose 1-phosphate (R02297, EC 2.4.2.1). Catalysed by purine-nucleoside phosphorylase: xapA.
- P1,P4-Bis(5'-adenosyl)tetraphosphate => ADP. P1,P4-Bis(5'-adenosyl)tetraphosphate + H2O <=> 2 ADP (R00125, EC 3.6.1.41). Catalysed by bis(5'-nucleosyl)-tetraphosphatase (symmetrical): apaH (lpa_04279).
- ATP => 3',5'-Cyclic AMP. ATP <=> 3',5'-Cyclic AMP + Diphosphate (R00089, EC 4.6.1.1). Catalysed by adenylate cyclase: cyaA (lpa_01760), cyaA (lpa_02522), cyaA (lpa_01951), cyaA (lpa_01054), cyaA (lpa_02172).
- 3',5'-Cyclic AMP => AMP. 3',5'-Cyclic AMP + H2O <=> AMP (R00191, EC 3.1.4.17). Catalysed by 3',5'-cyclic-nucleotide phosphodiesterase: lpa_02830.
- Guanine => GMP. GMP + Diphosphate <=> Guanine + 5-Phospho-alpha-D-ribose 1-diphosphate (R01229, EC 2.4.2.8). Catalysed by hypoxanthine phosphoribosyltransferase: hpt.
- dGTP => dGMP. dGTP + H2O <=> dGMP + Diphosphate (R01855, EC 3.6.1.-). Catalysed by XTP/dITP diphosphohydrolase: lpa_03619.
- dGMP <=> Deoxyguanosine. dGMP + H2O <=> Deoxyguanosine + Orthophosphate (R01968, EC 3.1.3.5). Catalysed by 5'-nucleotidase: ushA; 5'/3'-nucleotidase: surE.
- dGMP <=> dGDP. ATP + dGMP <=> ADP + dGDP (R02090, EC 2.7.4.8). Catalysed by guanylate kinase: gmk.
- N6-Succino-2-amino-2'-deoxyadenylate => dZMP. N6-Succino-2-amino-2'-deoxyadenylate <=> dZMP + Fumarate (R12851, EC 4.3.2.2). Catalysed by adenylosuccinate lyase: purB.
- dZMP => dZDP. dZMP + ATP <=> dZDP + ADP (R12852, EC 2.7.4.8). Catalysed by guanylate kinase: gmk.
- dZDP => dZTP. dZDP + ATP <=> dZTP + ADP (R12853, EC 2.7.4.6). Catalysed by nucleoside-diphosphate kinase: ndk.
- Deoxyguanosine <=> Guanine. Deoxyguanosine + Orthophosphate <=> Guanine + 2-Deoxy-D-ribose 1-phosphate (R01969, EC 2.4.2.1). Catalysed by purine-nucleoside phosphorylase: xapA.
- dGTP => Deoxyguanosine. dGTP + H2O <=> Deoxyguanosine + Triphosphate (R01856, EC 3.1.5.1). Catalysed by dGTPase: dgt (lpa_02703).
- GTP => Guanosine 3'-diphosphate 5'-triphosphate. ATP + GTP <=> AMP + Guanosine 3'-diphosphate 5'-triphosphate (R00429, EC 2.7.6.5). Catalysed by GTP pyrophosphokinase: lpa_02124; GTP diphosphokinase / guanosine-3',5'-bis(diphosphate) 3'-diphosphatase: spoT (lpa_02927).
- Guanosine 3',5'-bis(diphosphate) <=> GDP. Guanosine 3',5'-bis(diphosphate) + H2O <=> GDP + Diphosphate (R00336, EC 3.1.7.2). Catalysed by GTP diphosphokinase / guanosine-3',5'-bis(diphosphate) 3'-diphosphatase: spoT.
- GTP => 3',5'-Cyclic GMP. GTP <=> 3',5'-Cyclic GMP + Diphosphate (R00434, EC 4.6.1.1). Catalysed by adenylate cyclase: cyaA.
- 3',5'-Cyclic GMP => GMP. 3',5'-Cyclic GMP + H2O <=> GMP (R01234, EC 3.1.4.17). Catalysed by 3',5'-cyclic-nucleotide phosphodiesterase: lpa_02830.
- IDP <=> ITP. ATP + IDP <=> ADP + ITP (R00722, EC 2.7.4.6). Catalysed by nucleoside-diphosphate kinase: ndk.
- ITP => IMP. ITP + H2O <=> IMP + Diphosphate (R00720, EC 3.6.1.66). Catalysed by XTP/dITP diphosphohydrolase: lpa_03619.
- ADP-ribose => D-Ribose 5-phosphate. ADP-ribose + H2O <=> AMP + D-Ribose 5-phosphate (R01054, EC 3.6.1.-). Catalysed by ADP compounds hydrolase: lpa_03370.
- alpha-D-Ribose 1-phosphate <=> D-Ribose 5-phosphate (R01057, EC 5.4.2.7). Catalysed by phosphopentomutase: deoB (lpa_01002).
- XTP => Xanthosine 5'-phosphate. XTP + H2O <=> Xanthosine 5'-phosphate + Diphosphate (R02720, EC 3.6.1.66). Catalysed by XTP/dITP diphosphohydrolase: lpa_03619.
- dIDP <=> dITP. ATP + dIDP <=> ADP + dITP (R03530, EC 2.7.4.6). Catalysed by nucleoside-diphosphate kinase: ndk.
- dITP => 2'-Deoxyinosine 5'-phosphate. dITP + H2O <=> 2'-Deoxyinosine 5'-phosphate + Diphosphate (R03531, EC 3.6.1.66). Catalysed by XTP/dITP diphosphohydrolase: lpa_03619.
- 3'-AMP => Adenosine. 3'-AMP + H2O <=> Adenosine + Orthophosphate (R01562, EC 3.1.3.6). Catalysed by 5'/3'-nucleotidase: surE.
- Guanosine 3'-phosphate => Guanosine. Guanosine 3'-phosphate + H2O <=> Guanosine + Orthophosphate (R02148, EC 3.1.3.6). Catalysed by 5'/3'-nucleotidase: surE.

[Modules complete in this genome]
- Adenine ribonucleotide biosynthesis, IMP => ADP,ATP (M00049)
- Guanine ribonucleotide biosynthesis, IMP => GDP,GTP (M00050)
- Deoxyribonucleotide biosynthesis, ADP/GDP/CDP/UDP => dATP/dGTP/dCTP/dUTP (M00053)
- PRPP biosynthesis, ribose-5P => PRPP (M00005)
